Alcanivorax-pacificus (paromita98/RECONSTRUCTION-OF-GENOME-SCALE-METABOLIC-MODEL): odd iso-branched-chain fatty acid biosynthesis
Organism: Isoalcanivorax pacificus
71 reactions and 12 genes.

1. L-Leucine:2-oxoglutarate aminotransferase (rxn00806_c0), EC 2.6.1.42
   2-Oxoglutarate + L-Leucine ⇌ L-Glutamate + 4MOP  (cytosol)

2. L-Valine:2-oxoglutarate aminotransferase (rxn00903_c0), EC 2.6.1.42
   2-Oxoglutarate + L-Valine ⇌ L-Glutamate + 3-Methyl-2-oxobutanoate  (cytosol)

3. L-Isoleucine:2-oxoglutarate aminotransferase (rxn01575_c0), EC 2.6.1.42
   2-Oxoglutarate + L-Isoleucine ⇌ L-Glutamate + 3MOP  (cytosol)

4. (S)-3-methyl-2-oxopentanoate:NAD+ 2-oxidoreductase (CoA-methylbutanoylating) (rxn02269_c0), EC 1.2.1.25
   NAD + CoA + 3MOP → CO2 + NADH + 2-Methylbutyryl-CoA  (cytosol)
   Genes: NZ_CP004387_1_1786635_1787879

5. 3-methyl-2-oxobutanoate:NAD+ oxidoreductase (CoA-mehtylpropanoylating) (rxn00899_c0), EC 1.2.1.25
   NAD + CoA + 3-Methyl-2-oxobutanoate → CO2 + NADH + Isobutyryl-CoA  (cytosol)
   Genes: NZ_CP004387_1_1786635_1787879

6. 4-methyl-2-oxopentanoate:NAD+ oxidoreductase (CoA-mehtylpropanoylating) (rxn01207_c0), EC 1.2.1.25
   NAD + CoA + 4MOP → CO2 + NADH + Isovaleryl-CoA  (cytosol)
   Genes: NZ_CP004387_1_1786635_1787879

7. Dodecanoyl-[acyl-carrier protein]:malonyl-CoA C-acyltransferase(decarboxylating, oxoacyl- and enoyl-reducing) (rxn05324_c0), EC 2.3.1.86
   H+ + NADH + (2E)-Dodecenoyl-[acp] → NAD + Dodecanoyl-ACP  (cytosol)
   Genes: NZ_CP004387_1_1498145_1499656 or NZ_CP004387_1_2188191_2188967 or NZ_CP004387_1_2578796_2577306 or NZ_CP004387_1_4140380_4138749

8. dodecanoyl-[acyl-carrier-protein]:malonyl-[acyl-carrier-protein] C-acyltransferase (decarboxylating) (rxn05345_c0), EC 2.3.1.86
   H+ + Dodecanoyl-ACP + Malonyl-acyl-carrierprotein- → CO2 + 3-oxotetradecanoyl-acp + ACP  (cytosol)
   Genes: NZ_CP004387_1_1498145_1499656 or NZ_CP004387_1_1880070_1881305 or NZ_CP004387_1_2578796_2577306 or NZ_CP004387_1_2795694_2796902 or NZ_CP004387_1_4140380_4138749

9. (3R)-3-Hydroxytetradecanoyl-[acyl-carrier-protein]:NADP+ oxidoreductase (rxn05342_c0), EC 2.3.1.86
   NADP + HMA ⇌ H+ + NADPH + 3-oxotetradecanoyl-acp  (cytosol)
   Genes: NZ_CP004387_1_1498145_1499656 or NZ_CP004387_1_1878722_1879459 or NZ_CP004387_1_2578796_2577306 or NZ_CP004387_1_4140380_4138749

10. Dodecanoyl-[acyl-carrier-protein] hydrolase (rxn06556_c0), EC 3.1.2.21
   H2O + Dodecanoyl-ACP → H+ + ACP + ddca  (cytosol)
   Genes: NZ_CP004387_1_391663_389438 or NZ_CP004387_1_515830_513470

11. (3R)-3-Hydroxybutanoyl-[acyl-carrier-protein] hydro-lyase (rxn05329_c0), EC 4.2.1.59, 4.2.1.58, 4.2.1.60, 4.2.1.61
   (R)-3-Hydroxybutanoyl-[acyl-carrier protein] → H2O + But-2-enoyl-[acyl-carrier protein]  (cytosol)
   Genes: NZ_CP004387_1_2736362_2735931 or NZ_CP004387_1_2795094_2795603

12. Butyryl-[acyl-carrier protein]:malonyl-CoA C-acyltransferase(decarboxylating, oxoacyl- and enoyl-reducing) (rxn05322_c0), EC 2.3.1.86
   H+ + NADH + But-2-enoyl-[acyl-carrier protein] → NAD + Butyryl-ACP  (cytosol)
   Genes: NZ_CP004387_1_1498145_1499656 or NZ_CP004387_1_2188191_2188967 or NZ_CP004387_1_2578796_2577306 or NZ_CP004387_1_4140380_4138749

13. butyryl-[acyl-carrier protein]:malonyl-[acyl-carrier-protein] C-acyltransferase (decarboxylating) (rxn05346_c0), EC 2.3.1.86
   H+ + Butyryl-ACP + Malonyl-acyl-carrierprotein- → CO2 + 3-Oxohexanoyl-[acp] + ACP  (cytosol)
   Genes: NZ_CP004387_1_1498145_1499656 or NZ_CP004387_1_1880070_1881305 or NZ_CP004387_1_2578796_2577306 or NZ_CP004387_1_2795694_2796902 or NZ_CP004387_1_4140380_4138749

14. (3R)-3-Hydroxyhexanoyl-[acyl-carrier-protein]:NADP+ oxidoreductase (rxn05337_c0), EC 2.3.1.86
   NADP + D-3-Hydroxyhexanoyl-[acp] ⇌ H+ + NADPH + 3-Oxohexanoyl-[acp]  (cytosol)
   Genes: NZ_CP004387_1_1498145_1499656 or NZ_CP004387_1_1878722_1879459 or NZ_CP004387_1_2578796_2577306 or NZ_CP004387_1_4140380_4138749

15. Butyryl-[acyl-carrier protein]:malonyl-CoA C-acyltransferase(decarboxylating, oxoacyl- and enoyl-reducing and thioester-hydrolysing) (rxn05353_c0), EC 1.3.1.39, 1.3.1.10
   H+ + NADPH + But-2-enoyl-[acyl-carrier protein] → NADP + Butyryl-ACP  (cytosol)
   Genes: NZ_CP004387_1_2188191_2188967

16. 3-hydroxyacyl-[acyl-carrier-protein] dehydratase (n-C4:0) (rxn07981_c0), EC 4.2.1.59, 4.2.1.58, 4.2.1.60, 4.2.1.61
   (R)-3-Hydroxyacyl-[acyl-carrier protein] ⇌ H2O + But-2-enoyl-[acyl-carrier protein]  (cytosol)
   Genes: NZ_CP004387_1_2736362_2735931 or NZ_CP004387_1_2795094_2795603

17. (3R)-3-Hydroxybutanoyl-[acyl-carrier-protein] hydro-lyase (rxn05330_c0), EC 2.3.1.86
   D-3-Hydroxyhexanoyl-[acp] ⇌ H2O + (2E)-Hexenoyl-[acp]  (cytosol)
   Genes: NZ_CP004387_1_1498145_1499656 or NZ_CP004387_1_2578796_2577306 or NZ_CP004387_1_2736362_2735931 or NZ_CP004387_1_2795094_2795603 or NZ_CP004387_1_4140380_4138749

18. Hexanoyl-[acyl-carrier protein]:malonyl-CoA C-acyltransferase(decarboxylating, oxoacyl- and enoyl-reducing) (rxn05326_c0), EC 2.3.1.86
   H+ + NADH + (2E)-Hexenoyl-[acp] → NAD + Hexanoyl-ACP  (cytosol)
   Genes: NZ_CP004387_1_1498145_1499656 or NZ_CP004387_1_2188191_2188967 or NZ_CP004387_1_2578796_2577306 or NZ_CP004387_1_4140380_4138749

19. hexanoyl-[acyl-carrier protein]:malonyl-[acyl-carrier-protein] C-acyltransferase (decarboxylating) (rxn05350_c0), EC 2.3.1.86
   H+ + Hexanoyl-ACP + Malonyl-acyl-carrierprotein- → CO2 + 3-oxooctanoyl-acp + ACP  (cytosol)
   Genes: NZ_CP004387_1_1498145_1499656 or NZ_CP004387_1_1880070_1881305 or NZ_CP004387_1_2578796_2577306 or NZ_CP004387_1_2795694_2796902 or NZ_CP004387_1_4140380_4138749

20. (3R)-3-Hydroxyoctanoyl-[acyl-carrier-protein]:NADP+ oxidoreductase (rxn05341_c0), EC 2.3.1.86
   NADP + (R)-3-Hydroxyoctanoyl-[acyl-carrier protein] ⇌ H+ + NADPH + 3-oxooctanoyl-acp  (cytosol)
   Genes: NZ_CP004387_1_1498145_1499656 or NZ_CP004387_1_1878722_1879459 or NZ_CP004387_1_2578796_2577306 or NZ_CP004387_1_4140380_4138749

21. Hexanoyl-[acyl-carrier protein]:oxoacyl- and enoyl-reducing and thioester-hydrolysing) (rxn05357_c0), EC 2.3.1.86, 2.3.1.85
   H+ + NADPH + (2E)-Hexenoyl-[acp] → NADP + Hexanoyl-ACP  (cytosol)
   Genes: NZ_CP004387_1_1498145_1499656 or NZ_CP004387_1_2188191_2188967 or NZ_CP004387_1_2578796_2577306 or NZ_CP004387_1_4140380_4138749

22. (3R)-3-Hydroxypalmitoyl-[acyl-carrier-protein] hydro-lyase (rxn05332_c0), EC 2.3.1.86
   R-3-hydroxypalmitoyl-acyl-carrierprotein- ⇌ H2O + (2E)-Hexadecenoyl-[acp]  (cytosol)
   Genes: NZ_CP004387_1_1498145_1499656 or NZ_CP004387_1_2578796_2577306 or NZ_CP004387_1_2736362_2735931 or NZ_CP004387_1_2795094_2795603 or NZ_CP004387_1_4140380_4138749

23. Hexadecanoyl-[acyl-carrier protein]:malonyl-CoA C-acyltransferase(decarboxylating, oxoacyl- and enoyl-reducing) (rxn05328_c0), EC 2.3.1.86
   H+ + NADH + (2E)-Hexadecenoyl-[acp] → NAD + hexadecanoyl-acp  (cytosol)
   Genes: NZ_CP004387_1_1498145_1499656 or NZ_CP004387_1_2188191_2188967 or NZ_CP004387_1_2578796_2577306 or NZ_CP004387_1_4140380_4138749

24. Hexadecanoyl-[acyl-carrier protein:malonyl-CoA C-acyltransferase(decarboxylating, oxoacyl- and enoyl-reducing and thioester-hydrolysing) (rxn05354_c0), EC 2.3.1.86, 2.3.1.85
   H+ + NADPH + (2E)-Hexadecenoyl-[acp] → NADP + hexadecanoyl-acp  (cytosol)
   Genes: NZ_CP004387_1_1498145_1499656 or NZ_CP004387_1_2188191_2188967 or NZ_CP004387_1_2578796_2577306 or NZ_CP004387_1_4140380_4138749

25. trans hexadecenoyl-[acp] reductase (rxn08392_c0), EC 1.3.1.9
   H+ + NADH + (2E)-Hexadecenoyl-[acp] → NAD + Palmitoyl-ACP  (cytosol)
   Genes: NZ_CP004387_1_2188191_2188967

26. trans hexadecenoyl-[acp] reductase (NADPH, B-specific) (rxn08393_c0), EC 1.3.1.39, 1.3.1.10
   H+ + NADPH + (2E)-Hexadecenoyl-[acp] ⇌ NADP + Palmitoyl-ACP  (cytosol)
   Genes: NZ_CP004387_1_2188191_2188967

27. (3R)-3-Hydroxybutanoyl-[acyl-carrier-protein] hydro-lyase (rxn05334_c0), EC 2.3.1.86
   (R)-3-Hydroxyoctanoyl-[acyl-carrier protein] → H2O + (2E)-Octenoyl-[acp]  (cytosol)
   Genes: NZ_CP004387_1_1498145_1499656 or NZ_CP004387_1_2578796_2577306 or NZ_CP004387_1_2736362_2735931 or NZ_CP004387_1_2795094_2795603 or NZ_CP004387_1_4140380_4138749

28. Octanoyl-[acyl-carrier protein]:malonyl-CoA C-acyltransferase(decarboxylating, oxoacyl- and enoyl-reducing) (rxn05325_c0), EC 2.3.1.86
   H+ + NADH + (2E)-Octenoyl-[acp] → NAD + Octanoyl-ACP  (cytosol)
   Genes: NZ_CP004387_1_1498145_1499656 or NZ_CP004387_1_2188191_2188967 or NZ_CP004387_1_2578796_2577306 or NZ_CP004387_1_4140380_4138749

29. Octanoyl-[acyl-carrier protein]:malonyl-[acyl-carrier-protein] C-acyltransferase (decarboxylating) (rxn05343_c0), EC 2.3.1.86
   H+ + Octanoyl-ACP + Malonyl-acyl-carrierprotein- → CO2 + 3-oxodecanoyl-acp + ACP  (cytosol)
   Genes: NZ_CP004387_1_1498145_1499656 or NZ_CP004387_1_1880070_1881305 or NZ_CP004387_1_2578796_2577306 or NZ_CP004387_1_2795694_2796902 or NZ_CP004387_1_4140380_4138749

30. (3R)-3-Hydroxydecanoyl-[acyl-carrier-protein]:NADP+ oxidoreductase (rxn05338_c0), EC 2.3.1.86
   H+ + NADPH + 3-oxodecanoyl-acp → NADP + (R)-3-Hydroxydecanoyl-[acyl-carrier protein]  (cytosol)
   Genes: NZ_CP004387_1_1498145_1499656 or NZ_CP004387_1_1878722_1879459 or NZ_CP004387_1_2578796_2577306 or NZ_CP004387_1_4140380_4138749

31. (3R)-3-Hydroxybutanoyl-[acyl-carrier-protein] hydro-lyase (rxn05333_c0), EC 2.3.1.86
   (R)-3-Hydroxydecanoyl-[acyl-carrier protein] ⇌ H2O + (2E)-Decenoyl-[acp]  (cytosol)
   Genes: NZ_CP004387_1_1498145_1499656 or NZ_CP004387_1_2578796_2577306 or NZ_CP004387_1_2736362_2735931 or NZ_CP004387_1_2795094_2795603 or NZ_CP004387_1_4140380_4138749

32. Decanoyl-[acyl-carrier protein]:malonyl-CoA C-acyltransferase(decarboxylating, oxoacyl- and enoyl-reducing) (rxn05327_c0), EC 2.3.1.86
   H+ + NADH + (2E)-Decenoyl-[acp] → NAD + Decanoyl-ACP  (cytosol)
   Genes: NZ_CP004387_1_1498145_1499656 or NZ_CP004387_1_2188191_2188967 or NZ_CP004387_1_2578796_2577306 or NZ_CP004387_1_4140380_4138749

33. Decanoyl-[acyl-carrier protein]:malonyl-[acyl-carrier-protein] C-acyltransferase (decarboxylating) (rxn05348_c0), EC 2.3.1.86
   H+ + Decanoyl-ACP + Malonyl-acyl-carrierprotein- → CO2 + 3-oxododecanoyl-acp + ACP  (cytosol)
   Genes: NZ_CP004387_1_1498145_1499656 or NZ_CP004387_1_1880070_1881305 or NZ_CP004387_1_2578796_2577306 or NZ_CP004387_1_2795694_2796902 or NZ_CP004387_1_4140380_4138749

34. (3R)-3-Hydroxydodecanoyl-[acyl-carrier-protein]:NADP+ oxidoreductase (rxn05340_c0), EC 2.3.1.86
   NADP + D-3-Hydroxydodecanoyl-[acp] ⇌ H+ + NADPH + 3-oxododecanoyl-acp  (cytosol)
   Genes: NZ_CP004387_1_1498145_1499656 or NZ_CP004387_1_1878722_1879459 or NZ_CP004387_1_2578796_2577306 or NZ_CP004387_1_4140380_4138749

35. fatty-acyl-ACP hydrolase (rxn08433_c0), EC 3.1.2.14
   H2O + Decanoyl-ACP → H+ + ACP + Decanoate  (cytosol)

36. Decanoyl-[acyl-carrier protein]:malonyl-CoA C-acyltransferase(decarboxylating, oxoacyl- and enoyl-reducing and thioester-hydrolysing) (rxn05356_c0), EC 2.3.1.86, 2.3.1.85
   H+ + NADPH + (2E)-Decenoyl-[acp] → NADP + Decanoyl-ACP  (cytosol)
   Genes: NZ_CP004387_1_1498145_1499656 or NZ_CP004387_1_2188191_2188967 or NZ_CP004387_1_2578796_2577306 or NZ_CP004387_1_4140380_4138749

37. fatty-acyl-ACP hydrolase (rxn08438_c0), EC 3.1.2.14
   H2O + Octanoyl-ACP → H+ + ACP + octanoate  (cytosol)

38. Octanoyl-[acyl-carrier protein]:malonyl-CoA C-acyltransferase(decarboxylating, oxoacyl- and enoyl-reducing and thioester-hydrolysing) (rxn05352_c0), EC 2.3.1.86, 2.3.1.85
   H+ + NADPH + (2E)-Octenoyl-[acp] → NADP + Octanoyl-ACP  (cytosol)
   Genes: NZ_CP004387_1_1498145_1499656 or NZ_CP004387_1_2188191_2188967 or NZ_CP004387_1_2578796_2577306 or NZ_CP004387_1_4140380_4138749

39. (3R)-3-Hydroxypalmitoyl-[acyl-carrier-protein] hydro-lyase (rxn05335_c0), EC 2.3.1.86
   HMA ⇌ H2O + (2E)-Tetradecenoyl-[acp]  (cytosol)
   Genes: NZ_CP004387_1_1498145_1499656 or NZ_CP004387_1_2578796_2577306 or NZ_CP004387_1_2736362_2735931 or NZ_CP004387_1_2795094_2795603 or NZ_CP004387_1_4140380_4138749

40. Tetradecanoyl-[acyl-carrier protein]:malonyl-CoA C-acyltransferase(decarboxylating, oxoacyl- and enoyl-reducing) (rxn05323_c0), EC 2.3.1.86
   H+ + NADH + (2E)-Tetradecenoyl-[acp] → NAD + Myristoyl-ACP  (cytosol)
   Genes: NZ_CP004387_1_1498145_1499656 or NZ_CP004387_1_2188191_2188967 or NZ_CP004387_1_2578796_2577306 or NZ_CP004387_1_4140380_4138749

41. Tetradecanoyl-[acyl-carrier protein]:malonyl-[acyl-carrier-protein] C-acyltransferase (decarboxylating) (rxn05344_c0), EC 2.3.1.86
   H+ + Myristoyl-ACP + Malonyl-acyl-carrierprotein- → CO2 + 3-oxohexadecanoyl-acp + ACP  (cytosol)
   Genes: NZ_CP004387_1_1498145_1499656 or NZ_CP004387_1_1880070_1881305 or NZ_CP004387_1_2578796_2577306 or NZ_CP004387_1_2795694_2796902 or NZ_CP004387_1_4140380_4138749

42. (3R)-3-Hydroxypalmitoyl-[acyl-carrier-protein]:NADP+ oxidoreductase (rxn05336_c0), EC 2.3.1.86
   NADP + R-3-hydroxypalmitoyl-acyl-carrierprotein- ⇌ H+ + NADPH + 3-oxohexadecanoyl-acp  (cytosol)
   Genes: NZ_CP004387_1_1498145_1499656 or NZ_CP004387_1_1878722_1879459 or NZ_CP004387_1_2578796_2577306 or NZ_CP004387_1_4140380_4138749

43. fatty-acyl-ACP hydrolase (rxn08434_c0), EC 3.1.2.14
   H2O + Myristoyl-ACP → H+ + ACP + Myristic acid  (cytosol)

44. Tetradecanoyl-[acyl-carrier protein]:malonyl-CoA C-acyltransferase(decarboxylating, oxoacyl- and enoyl-reducing and thioester-hydrolysing) (rxn05351_c0), EC 2.3.1.86, 2.3.1.85
   H+ + NADPH + (2E)-Tetradecenoyl-[acp] → NADP + Myristoyl-ACP  (cytosol)
   Genes: NZ_CP004387_1_1498145_1499656 or NZ_CP004387_1_2188191_2188967 or NZ_CP004387_1_2578796_2577306 or NZ_CP004387_1_4140380_4138749

45. (3R)-3-Hydroxybutanoyl-[acyl-carrier protein]:NADP+ oxidoreductase (rxn05339_c0), EC 2.3.1.86
   NADP + (R)-3-Hydroxybutanoyl-[acyl-carrier protein] ⇌ H+ + NADPH + Acetoacetyl-ACP  (cytosol)
   Genes: NZ_CP004387_1_1498145_1499656 or NZ_CP004387_1_1878722_1879459 or NZ_CP004387_1_2578796_2577306 or NZ_CP004387_1_4140380_4138749

46. Acyl-[acyl-carrier-protein]:malonyl-[acyl-carrier-protein] C-acyltransferase (decarboxylating) (rxn05347_c0), EC 2.3.1.86
   H+ + Malonyl-acyl-carrierprotein- + Acetyl-ACP → CO2 + Acetoacetyl-ACP + ACP  (cytosol)
   Genes: NZ_CP004387_1_1498145_1499656 or NZ_CP004387_1_1880070_1881305 or NZ_CP004387_1_2578796_2577306 or NZ_CP004387_1_2795694_2796902 or NZ_CP004387_1_4140380_4138749

47. Dodecanoyl-[acyl-carrier protein]: malonyl-CoA C-acyltransferase(decarboxylating, oxoacyl- and enoyl-reducing and thioester-hydrolysing) (rxn05355_c0), EC 2.3.1.86, 2.3.1.85
   H+ + NADPH + (2E)-Dodecenoyl-[acp] → NADP + Dodecanoyl-ACP  (cytosol)
   Genes: NZ_CP004387_1_1498145_1499656 or NZ_CP004387_1_2188191_2188967 or NZ_CP004387_1_2578796_2577306 or NZ_CP004387_1_4140380_4138749

48. acyl-[acyl-carrier-protein]:NAD+ oxidoreductase (rxn05994_c0), EC 1.3.1.9
   H+ + NADH + trans-2,3-Dehydroacyl-[acyl-carrier protein] → NAD + Acyl-[acyl-carrier protein]  (cytosol)
   Genes: NZ_CP004387_1_2188191_2188967

49. Acyl-[acyl-carrier protein]:NADP+ oxidoreductase (A-specific) (rxn05995_c0), EC 1.3.1.39, 1.3.1.10
   H+ + NADPH + trans-2,3-Dehydroacyl-[acyl-carrier protein] → NADP + Acyl-[acyl-carrier protein]  (cytosol)
   Genes: NZ_CP004387_1_2188191_2188967

50. (3R)-3-Hydroxypalmitoyl-[acyl-carrier protein] hydro-lyase (rxn06698_c0), EC 4.2.1.59, 4.2.1.58, 4.2.1.60, 4.2.1.61
   R-3-hydroxypalmitoyl-acyl-carrierprotein- ⇌ H2O + 2-Hexadecenoyl-[acyl-carrier protein]  (cytosol)
   Genes: NZ_CP004387_1_2736362_2735931 or NZ_CP004387_1_2795094_2795603

51. rxn07579 (rxn07579_c0), EC 1.3.1.9
   H+ + NADH + (2E)-Octadecenoyl-[acp] → NAD + Stearoyl-[acyl-carrier protein]  (cytosol)
   Genes: NZ_CP004387_1_2188191_2188967

52. RXN-9548 (rxn34724_c0), EC 3.1.2.14
   H2O + Stearoyl-[acyl-carrier protein] → H+ + ACP + ocdca  (cytosol)

53. 3-oxoacyl-[acyl-carrier-protein] reductase (n-C12:1) (rxn07987_c0), EC 1.1.1.100
   H+ + NADPH + 3-oxo-cis-dodec-5-enoyl-[acyl-carrier protein] ⇌ NADP + (R)-3-hydroxy-cis-dodec-5-enoyl-[acyl-carrier protein]  (cytosol)
   Genes: NZ_CP004387_1_1878722_1879459

54. 3-hydroxyacyl-[acyl-carrier-protein] dehydratase (n-C12:1) (rxn07976_c0), EC 4.2.1.59, 4.2.1.58, 4.2.1.60, 4.2.1.61
   (R)-3-hydroxy-cis-dodec-5-enoyl-[acyl-carrier protein] → H2O + trans-3-cis-5-dodecenoyl-[acyl-carrier protein]  (cytosol)
   Genes: NZ_CP004387_1_2736362_2735931 or NZ_CP004387_1_2795094_2795603

55. enoyl-[acyl-carrier-protein] reductase (NADH) (n-C12:1) (rxn08386_c0), EC 1.3.1.9
   H+ + NADH + trans-3-cis-5-dodecenoyl-[acyl-carrier protein] ⇌ NAD + cis-dodec-5-enoyl-[acyl-carrier protein]  (cytosol)
   Genes: NZ_CP004387_1_2188191_2188967

56. enoyl-[acyl-carrier-protein] reductase (NADPH) (n-C12:1) (rxn08387_c0), EC 1.3.1.39, 1.3.1.10
   H+ + NADPH + trans-3-cis-5-dodecenoyl-[acyl-carrier protein] ⇌ NADP + cis-dodec-5-enoyl-[acyl-carrier protein]  (cytosol)
   Genes: NZ_CP004387_1_2188191_2188967

57. 3-oxoacyl-[acyl-carrier-protein] reductase (n-C14:1) (rxn07989_c0), EC 1.1.1.100
   H+ + NADPH + 3-oxo-cis-myristol-7-eoyl-[acyl-carrier protein] ⇌ NADP + (R)-3-hydroxy-cis-myristol-7-eoyl-[acyl-carrier protein]  (cytosol)
   Genes: NZ_CP004387_1_1878722_1879459

58. 3-hydroxyacyl-[acyl-carrier-protein] dehydratase (n-C14:1) (rxn07977_c0), EC 4.2.1.59, 4.2.1.58, 4.2.1.60, 4.2.1.61
   (R)-3-hydroxy-cis-myristol-7-eoyl-[acyl-carrier protein] → H2O + trans-3-cis-7-myristoleoyl-[acyl-carrier protein]  (cytosol)
   Genes: NZ_CP004387_1_2736362_2735931 or NZ_CP004387_1_2795094_2795603

59. enoyl-[acyl-carrier-protein] reductase (NADH) (n-C14:1) (rxn08390_c0), EC 1.3.1.9
   H+ + NADH + trans-3-cis-7-myristoleoyl-[acyl-carrier protein] ⇌ NAD + Tetradecenoyl-ACP  (cytosol)
   Genes: NZ_CP004387_1_2188191_2188967

60. enoyl-[acyl-carrier-protein] reductase (NADPH) (n-C14:1) (rxn08391_c0), EC 1.3.1.39, 1.3.1.10
   H+ + NADPH + trans-3-cis-7-myristoleoyl-[acyl-carrier protein] ⇌ NADP + Tetradecenoyl-ACP  (cytosol)
   Genes: NZ_CP004387_1_2188191_2188967

61. 3-oxoacyl-[acyl-carrier-protein] reductase (n-C16:1) (rxn07991_c0), EC 1.1.1.100
   H+ + NADPH + 3-oxo-cis-palm-9-eoyl-[acyl-carrier protein] ⇌ NADP + (R)-3-hydroxy-cis-palm-9-eoyl-[acyl-carrier protein]  (cytosol)
   Genes: NZ_CP004387_1_1878722_1879459

62. 3-hydroxyacyl-[acyl-carrier-protein] dehydratase (n-C16:1) (rxn07978_c0), EC 4.2.1.59, 4.2.1.58, 4.2.1.60, 4.2.1.61
   (R)-3-hydroxy-cis-palm-9-eoyl-[acyl-carrier protein] → H2O + trans-3-cis-9-palmitoleoyl-[acyl-carrier protein]  (cytosol)
   Genes: NZ_CP004387_1_2736362_2735931 or NZ_CP004387_1_2795094_2795603

63. enoyl-[acyl-carrier-protein] reductase (NADH) (n-C16:1) (rxn08394_c0), EC 1.3.1.9
   H+ + NADH + trans-3-cis-9-palmitoleoyl-[acyl-carrier protein] ⇌ NAD + Hexadecenoyl-ACP  (cytosol)
   Genes: NZ_CP004387_1_2188191_2188967

64. enoyl-[acyl-carrier-protein] reductase (NADPH) (n-C16:1) (rxn08395_c0), EC 1.3.1.39, 1.3.1.10
   H+ + NADPH + trans-3-cis-9-palmitoleoyl-[acyl-carrier protein] ⇌ NADP + Hexadecenoyl-ACP  (cytosol)
   Genes: NZ_CP004387_1_2188191_2188967

65. 3-oxoacyl-[acyl-carrier-protein] reductase (n-C18:0) (rxn07992_c0), EC 1.1.1.100
   H+ + NADPH + 3-Oxooctadecanoyl-[acyl-carrier protein] ⇌ NADP + R-3-Hydroxyoctadecanoyl-acyl-carrierprotein-  (cytosol)
   Genes: NZ_CP004387_1_1878722_1879459

66. 3-hydroxyacyl-[acyl-carrier-protein] dehydratase (n-C18:0) (rxn07979_c0), EC 4.2.1.59, 4.2.1.58, 4.2.1.60, 4.2.1.61
   R-3-Hydroxyoctadecanoyl-acyl-carrierprotein- → H2O + trans-octadec-2-enoyl-[acyl-carrier protein]  (cytosol)
   Genes: NZ_CP004387_1_2736362_2735931 or NZ_CP004387_1_2795094_2795603

67. 3-oxoacyl-[acyl-carrier-protein] reductase (n-C18:1) (rxn07993_c0), EC 1.1.1.100
   H+ + NADPH + 3-oxo-cis-vacc-11-enoyl-[acyl-carrier protein] ⇌ NADP + (R)-3-hydroxy-cis-vacc-11-enoyl-[acyl-carrier protein]  (cytosol)
   Genes: NZ_CP004387_1_1878722_1879459

68. 3-hydroxyacyl-[acyl-carrier-protein] dehydratase (n-C18:1) (rxn07980_c0), EC 4.2.1.59, 4.2.1.58, 4.2.1.60, 4.2.1.61
   (R)-3-hydroxy-cis-vacc-11-enoyl-[acyl-carrier protein] → H2O + trans-3-cis-11-vacceoyl-[acyl-carrier protein]  (cytosol)
   Genes: NZ_CP004387_1_2736362_2735931 or NZ_CP004387_1_2795094_2795603

69. enoyl-[acyl-carrier-protein] reductase (NADH) (n-C18:1) (rxn08398_c0), EC 1.3.1.9
   H+ + NADH + trans-3-cis-11-vacceoyl-[acyl-carrier protein] ⇌ NAD + Octadecenoyl-ACP  (cytosol)
   Genes: NZ_CP004387_1_2188191_2188967

70. enoyl-[acyl-carrier-protein] reductase (NADPH) (n-C18:1) (rxn08399_c0), EC 1.3.1.39, 1.3.1.10
   H+ + NADPH + trans-3-cis-11-vacceoyl-[acyl-carrier protein] ⇌ NADP + Octadecenoyl-ACP  (cytosol)
   Genes: NZ_CP004387_1_2188191_2188967

71. fatty-acyl-ACP hydrolase (rxn09456_c0), EC 3.1.2.14
   H2O + Octadecanoyl-ACP → H+ + ACP + ocdca  (cytosol)

Genes: NZ_CP004387_1_1786635_1787879, NZ_CP004387_1_1498145_1499656, NZ_CP004387_1_2188191_2188967, NZ_CP004387_1_2578796_2577306, NZ_CP004387_1_4140380_4138749, NZ_CP004387_1_2736362_2735931, NZ_CP004387_1_2795094_2795603, NZ_CP004387_1_1878722_1879459, NZ_CP004387_1_1880070_1881305, NZ_CP004387_1_2795694_2796902, NZ_CP004387_1_391663_389438, NZ_CP004387_1_515830_513470